One subsystem of AGORA2 Escherichia coli 4 0967, a genome-scale metabolic model of Escherichia coli 4 0967, version 2.01: 203 reactions and 71 genes (part 1 of 2).

- 1-Alkenyl-2-acylglycerol + CDPcholine <=> Choline plasmalogen + CMP + H+ in the cytosol. CDPcholine:1-alkenyl-2-acylglycerol cholinephosphotransferase, encoded by WP_001297350.1.
- 1-alkyl-sn-glycerol 3-phosphate(1-) + Acetyl-CoA + H+ <=> 2-Acetyl-1-alkyl-sn-glycero-3-phosphate + CoA in the cytosol. Acetyl-CoA:1-alkyl-sn-glycero-3-phosphate 2-O-acetyltransferase, encoded by EC40967_RS17220 or WP_000989414.1.
- 14-methyl-hexa-decanoyl-ACP + CoA <=> acyl carrier protein + fa12coa,Anteiso-C17:0 CoA Anteisoheptadecanoyl-CoA in the cytosol. 14-methyl-hexa-decanoyl-ACP[acyl-carrier-protein] transferase (EC 2.3.1.180), encoded by EC40967_RS29100. MetaNetX MNXR53361.
- 2-methylbutanoyl-CoA(4-) + acyl carrier protein <=> 2-methylbutanoyl-ACP,2-methylbutyryl-ACP + CoA in the cytosol. 2-methylbutanoyl-CoA[acyl-carrier-protein] transferase (EC 2.3.1.180), encoded by EC40967_RS29100. MetaNetX MNXR53357.
- 12-methyl-tetra-decanoyl-ACP + CoA <=> acyl carrier protein + fa4coa,Anteiso-C15:0 CoA Anteisopentadecanoyl-CoA in the cytosol. 12-methyl-tetra-decanoyl-ACP[acyl-carrier-protein] transferase (EC 2.3.1.180), encoded by EC40967_RS29100. MetaNetX MNXR53360.
- acyl carrier protein + isobutyryl-CoA(4-) <=> 2-methylpropionyl-ACP,isobutyryl-ACP + CoA in the cytosol. 2-methylpropionyl-CoA[acyl-carrier-protein] transferase (EC 2.3.1.180), encoded by EC40967_RS29100. MetaNetX MNXR53359.
- 14-methyl-pentadecanoyl-ACP + CoA <=> acyl carrier protein + fa6coa,Iso-C16:0 CoA Isohexadecanoyl-CoA in the cytosol. 14-methyl-pentadecanoyl-ACP[acyl-carrier-protein] transferase (EC 2.3.1.180), encoded by EC40967_RS29100. MetaNetX MNXR53365.
- 15-methyl-hexa-decanoyl-ACP + CoA <=> acyl carrier protein + fa11coa, Iso-C17:0 CoA Isoheptadecanoyl-CoA in the cytosol. 15-methyl-hexa-decanoyl-ACP[acyl-carrier-protein] transferase (EC 2.3.1.180), encoded by EC40967_RS29100. MetaNetX MNXR53363.
- 13-methyl-tetra-decanoyl-ACP + CoA <=> acyl carrier protein + fa3coa,Iso-C15:0 CoA Isopentadecanoyl-CoA in the cytosol. 13-methyl-tetra-decanoyl-ACP[acyl-carrier-protein] transferase (EC 2.3.1.180), encoded by EC40967_RS29100. MetaNetX MNXR53362.
- 12-methyl-tridecanoyl-ACP + CoA <=> acyl carrier protein + fa1coa,Iso-C14:0 CoA Isotetradecanoyl-CoA in the cytosol. 12-methyl-tridecanoyl-ACP[acyl-carrier-protein] transferase (EC 2.3.1.180), encoded by EC40967_RS29100. MetaNetX MNXR53364.
- acyl carrier protein + Isovaleryl-CoA <=> 3-methylbutanoyl-ACP,isovaleryl-ACP + CoA in the cytosol. 3-methylbutanoyl-CoA[acyl-carrier-protein] transferase (EC 2.3.1.180), encoded by EC40967_RS29100. MetaNetX MNXR53358.
- CoA + Palmitoyl-ACP (n-C16:0ACP) <=> acyl carrier protein + Palmitoyl-CoA (n-C16:0CoA) in the cytosol. hexadecanoyl-ACP[acyl-carrier-protein] transferase (EC 2.3.1.180), encoded by EC40967_RS29100. MetaNetX MNXR78083.
- CoA + Octadecanoyl-ACP (n-C18:0ACP) <=> acyl carrier protein + Stearoyl-CoA (n-C18:0CoA) in the cytosol. stearyl-ACP[acyl-carrier-protein] transferase (EC 2.3.1.180), encoded by EC40967_RS29100. MetaNetX MNXR53368.
- CoA + Myristoyl-ACP (n-C14:0ACP) <=> acyl carrier protein + Tetradecanoyl-CoA (n-C14:0CoA) in the cytosol. tetradecanoyl-ACP[acyl-carrier-protein] transferase (EC 2.3.1.180), encoded by EC40967_RS29100. MetaNetX MNXR53366.
- 1-tetradecanoyl-sn-glycerol 3-phosphate + Tetradecanoyl-CoA (n-C14:0CoA) => CoA + 1,2-ditetradecanoyl-sn-glycerol 3-phosphate in the cytosol. myristoyl-1-acylglycerol-3-phosphate O-acyltransferase (EC 2.3.1.51), encoded by EC40967_RS07995 or WP_000965712.1. MetaNetX MNXR94333.
- CTP + H+ + 1,2-ditetradecanoyl-sn-glycerol 3-phosphate => CDP-1,2-ditetradecanoylglycerol + Diphosphate in the cytosol. CDP-diacylglycerol synthetase (n-C14:0) (EC 2.7.7.41), encoded by EC40967_RS26725 or WP_000922446.1 or EC40967_RS21010. MetaNetX MNXR82152.
- CDP-1,2-ditetradecanoylglycerol + H2O => CMP + 2 H+ + 1,2-ditetradecanoyl-sn-glycerol 3-phosphate in the cytosol. CDP-Diacylglycerol pyrophostatase (n-C14:0) (EC 3.6.1.26), encoded by WP_000708998.1 or EC40967_RS03145. MetaNetX MNXR81884.
- CDP-1,2-ditetradecanoylglycerol + Glycerol 3-phosphate => CMP + H+ + Phosphatidylglycerophosphate (ditetradecanoyl, n-C14:0) in the cytosol. Phosphatidylglycerol synthase (n-C14:0) (EC 2.7.8.5), encoded by WP_001160187.1 or EC40967_RS26730 or EC40967_RS00610. MetaNetX MNXR69693.
- H2O + Phosphatidylglycerophosphate (ditetradecanoyl, n-C14:0) => Phosphatidylglycerol (ditetradecanoyl, n-C14:0) + phosphate in the cytosol. phosphatidylglycerol phosphate phosphatase (n-C14:0) (EC 3.1.3.27), encoded by (WP_000154044.1 or EC40967_RS22175) or (WP_001256538.1 or EC40967_RS27245). MetaNetX MNXR94243.
- 2 Phosphatidylglycerol (ditetradecanoyl, n-C14:0) <=> cardiolipin (tetratetradecanoyl, n-C14:0) + Glycerol in the cytosol. myristoyl-cardiolipin synthase (EC 2.7.8.-), encoded by EC40967_RS27415 or EC40967_RS30125. MetaNetX MNXR94338.
- 2 Phosphatidylglycerol (dihexadecanoyl, n-C16:0) <=> cardiolipin (tetrahexadecanoyl, n-C16:0) + Glycerol in the cytosol. palmitoyl-cardiolipin synthase (EC 2.7.8.-), encoded by EC40967_RS27415 or EC40967_RS30125. MetaNetX MNXR80553.
- 2 Phosphatidylglycerol (dioctadecanoyl, n-C18:0) <=> cardiolipin (tetraoctadecanoyl, n-C18:0) + Glycerol in the cytosol. stearoyl-cardiolipin synthase (EC 2.7.8.-), encoded by EC40967_RS30125 or EC40967_RS27415. MetaNetX MNXR80555.
- 2 Phosphatidylglycerol (12-methyl-tetradecanoyl, anteiso-C15) <=> cardiolipin (12-methyl-tetradecanoyl, anteiso-C15) + Glycerol in the cytosol. anteisopentadecanoyl-cardiolipin synthase (EC 2.7.8.-), encoded by EC40967_RS27415 or EC40967_RS30125. MetaNetX MNXR80560.
- 2 Phosphatidylglycerol (14-methyl-hexadecanoyl, anteiso-C17) <=> cardiolipin (14-methyl-hexadecanoyl, anteiso-C17) + Glycerol in the cytosol. anteisoheptadecanoyl-cardiolipin synthase (EC 2.7.8.-), encoded by EC40967_RS30125 or EC40967_RS27415. MetaNetX MNXR80557.
- 2 Phosphatidylglycerol (12-methyltridecanoyl, iso-C14) <=> cardiolipin (12-methyl-tridecanoyl, iso-C14) + Glycerol in the cytosol. isotetradecanoyl-cardiolipin synthase (EC 2.7.8.-), encoded by EC40967_RS30125 or EC40967_RS27415. MetaNetX MNXR80558.
- 2 Phosphatidylglycerol (13-methyltetradecanoyl, iso-C15) <=> cardiolipin (13-methyl-tetradecanoyl, iso-C15) + Glycerol in the cytosol. isopentadecanoyl-cardiolipin synthase (EC 2.7.8.-), encoded by EC40967_RS27415 or EC40967_RS30125. MetaNetX MNXR80559.
- 2 Phosphatidylglycerol (14-methylpentadecanoyl, iso-C16) <=> cardiolipin (14-methyl-pentadecanoyl, iso-C16) + Glycerol in the cytosol. isohexadecanoyl-cardiolipin synthase (EC 2.7.8.-), encoded by EC40967_RS27415 or EC40967_RS30125. MetaNetX MNXR80561.
- 2 Phosphatidylglycerol (15-methyl-hexadecanoyl, iso-C17) <=> cardiolipin (15-methyl-hexadecanoyl, iso-C17) + Glycerol in the cytosol. isoheptadecanoyl-cardiolipin synthase (EC 2.7.8.-), encoded by EC40967_RS30125 or EC40967_RS27415. MetaNetX MNXR80556.
- Glycerol + NAD+ => glycerone + H+ + NADH in the cytosol. Glycerol dehydrogenase (EC 1.1.1.6), encoded by (WP_000374004.1 or EC40967_RS02970 or EC40967_RS23355) or (WP_000374004.1 or EC40967_RS02970 or EC40967_RS23355). MetaNetX MNXR69172.
- ATP + Glycerol => ADP + Glycerol 3-phosphate + H+ in the cytosol. Glycerol Kinase (EC 2.7.1.30), encoded by WP_000136788.1 or EC40967_RS03105. Rhea 21647; KEGG R00847; MetaNetX MNXR100348.
- Dodecanoyl-ACP (n-C12:0ACP) + Glycerol 3-phosphate => 1-acyl-sn-glycerol 3-phosphate(2-) + acyl carrier protein in the cytosol. glycerol-3-phosphate acyltransferase (C12:0) (EC 2.3.1.15), encoded by (WP_001272796.1 or EC40967_RS02445) or (EC40967_RS07790 and EC40967_RS29090). MetaNetX MNXR55513.
- 1-acyl-sn-glycerol 3-phosphate(2-) + Dodecanoyl-ACP (n-C12:0ACP) => acyl carrier protein + 1,2-didodecanoyl-sn-glycerol 3-phosphate in the cytosol. 1-tetradecanoyl-sn-glycerol 3-phosphate O-acyltransferase (n-C12:0) (EC 2.3.1.51), encoded by EC40967_RS07995 or WP_000965712.1. MetaNetX MNXR68311.
- CTP + H+ + 1,2-didodecanoyl-sn-glycerol 3-phosphate => CDP-1,2-didodecanoylglycerol + Diphosphate in the cytosol. CDP-diacylglycerol synthetase (n-C12:0) (EC 2.7.7.41), encoded by EC40967_RS21010 or EC40967_RS26725 or WP_000922446.1. MetaNetX MNXR68647.
- CDP-1,2-didodecanoylglycerol + H2O => CMP + 2 H+ + 1,2-didodecanoyl-sn-glycerol 3-phosphate in the cytosol. CDP-Diacylglycerol pyrophostatase (n-C12:0) (EC 3.6.1.26), encoded by EC40967_RS03145 or WP_000708998.1. MetaNetX MNXR68488.
- CDP-1,2-didodecanoylglycerol + Glycerol 3-phosphate => CMP + H+ + Phosphatidylglycerophosphate (didodecanoyl, n-C12:0) in the cytosol. Phosphatidylglycerol synthase (n-C12:0) (EC 2.7.8.5), encoded by WP_001160187.1 or EC40967_RS00610 or EC40967_RS26730. MetaNetX MNXR69692.
- H2O + Phosphatidylglycerophosphate (didodecanoyl, n-C12:0) => Phosphatidylglycerol (didodecanoyl, n-C12:0) + phosphate in the cytosol. phosphatidylglycerol phosphate phosphatase (n-C14:0) (EC 3.1.3.27), encoded by (WP_000154044.1 or EC40967_RS22175) or (EC40967_RS27245 or WP_001256538.1). MetaNetX MNXR69680.
- CDP-1,2-didodecanoylglycerol + L-serine => CMP + H+ + phosphatidylserine (didodecanoyl, n-C12:0) in the cytosol. Phosphatidylserine syntase (n-C12:0) (EC 2.7.8.8), encoded by EC40967_RS13705. MetaNetX MNXR69812.
- H+ + phosphatidylserine (didodecanoyl, n-C12:0) => CO2 + phosphatidylethanolamine (didodecanoyl, n-C12:0) in the cytosol. Phosphatidylserine decarboxylase (n-C12:0) (EC 4.1.1.65), encoded by EC40967_RS18305. MetaNetX MNXR84034.
- 1-acyl-sn-glycerol 3-phosphate(2-) + H2O => laurate + Glycerol 3-phosphate + H+ in the cytosol. Lysophospholipase L1 (2-acylglycerophosphotidate, n-C12:0) (EC 3.1.1.5), encoded by WP_000487654.1 or EC40967_RS03645. MetaNetX MNXR3269.
- Glycerol 3-phosphate + Myristoyl-ACP (n-C14:0ACP) => 1-tetradecanoyl-sn-glycerol 3-phosphate + acyl carrier protein in the cytosol. glycerol-3-phosphate acyltransferase (C14:0) (EC 2.3.1.15), encoded by (WP_001272796.1 or EC40967_RS02445) or (EC40967_RS07790 and EC40967_RS29090). MetaNetX MNXR69065.
- 1-tetradecanoyl-sn-glycerol 3-phosphate + Myristoyl-ACP (n-C14:0ACP) => acyl carrier protein + 1,2-ditetradecanoyl-sn-glycerol 3-phosphate in the cytosol. 1-tetradecanoyl-sn-glycerol 3-phosphate O-acyltransferase (n-C14:0) (EC 2.3.1.51), encoded by WP_000965712.1 or EC40967_RS07995. MetaNetX MNXR81582.
- 1-tetradecanoyl-sn-glycerol 3-phosphate + H2O => Glycerol 3-phosphate + H+ + tetradecanoate (n-C14:0) in the cytosol. Lysophospholipase L1 (2-acylglycerophosphotidate, n-C14:0) (EC 3.1.1.5), encoded by WP_000487654.1 or EC40967_RS03645. MetaNetX MNXR3270.
- Glycerol 3-phosphate + cis-tetradec-7-enoyl-[acyl-carrier protein] (n-C14:1) => 1-tetradec-7-enoyl-sn-glycerol 3-phosphate + acyl carrier protein in the cytosol. glycerol-3-phosphate acyltransferase (C14:1) (EC 2.3.1.15), encoded by (WP_001272796.1 or EC40967_RS02445) or (EC40967_RS29090 and EC40967_RS07790). MetaNetX MNXR69066.
- 1-tetradec-7-enoyl-sn-glycerol 3-phosphate + cis-tetradec-7-enoyl-[acyl-carrier protein] (n-C14:1) => acyl carrier protein + 1,2-ditetradec-7-enoyl-sn-glycerol 3-phosphate in the cytosol. 1-tetradec-7-enoyl-sn-glycerol 3-phosphate O-acyltransferase (n-C14:1) (EC 2.3.1.51), encoded by EC40967_RS07995 or WP_000965712.1. MetaNetX MNXR68313.
- CTP + H+ + 1,2-ditetradec-7-enoyl-sn-glycerol 3-phosphate => CDP-1,2-ditetradec-7-enoylglycerol + Diphosphate in the cytosol. CDP-diacylglycerol synthetase (n-C14:1) (EC 2.7.7.41), encoded by EC40967_RS26725 or WP_000922446.1 or EC40967_RS21010. MetaNetX MNXR68649.
- CDP-1,2-ditetradec-7-enoylglycerol + H2O => CMP + 2 H+ + 1,2-ditetradec-7-enoyl-sn-glycerol 3-phosphate in the cytosol. CDP-Diacylglycerol pyrophostatase (n-C14:1) (EC 3.6.1.26), encoded by EC40967_RS03145 or WP_000708998.1. MetaNetX MNXR68490.
- CDP-1,2-ditetradec-7-enoylglycerol + Glycerol 3-phosphate => CMP + H+ + Phosphatidylglycerophosphate (ditetradec-7-enoyl, n-C14:1) in the cytosol. Phosphatidylglycerol synthase (n-C14:1) (EC 2.7.8.5), encoded by EC40967_RS00610 or EC40967_RS26730 or WP_001160187.1. MetaNetX MNXR69694.
- H2O + Phosphatidylglycerophosphate (ditetradec-7-enoyl, n-C14:1) => Phosphatidylglycerol (ditetradec-7-enoyl, n-C14:1) + phosphate in the cytosol. phosphatidylglycerol phosphate phosphatase (n-C14:1) (EC 3.1.3.27), encoded by (EC40967_RS22175 or WP_000154044.1) or (WP_001256538.1 or EC40967_RS27245). MetaNetX MNXR94244.
- CDP-1,2-ditetradec-7-enoylglycerol + L-serine => CMP + H+ + phosphatidylserine (ditetradec-7-enoyl, n-C14:1) in the cytosol. Phosphatidylserine syntase (n-C14:1) (EC 2.7.8.8), encoded by EC40967_RS13705. MetaNetX MNXR69814.
- H+ + phosphatidylserine (ditetradec-7-enoyl, n-C14:1) => CO2 + phosphatidylethanolamine (ditetradec-7-enoyl, n-C14:1) in the cytosol. Phosphatidylserine decarboxylase (n-C14:1) (EC 4.1.1.65), encoded by EC40967_RS18305. MetaNetX MNXR94266.
- 1-tetradec-7-enoyl-sn-glycerol 3-phosphate + H2O => Glycerol 3-phosphate + H+ + tetradecenoate (n-C14:1) in the cytosol. Lysophospholipase L1 (2-acylglycerophosphotidate, n-C14:1) (EC 3.1.1.5), encoded by WP_000487654.1 or EC40967_RS03645. MetaNetX MNXR69333.
- Glycerol 3-phosphate + Palmitoyl-ACP (n-C16:0ACP) => 1-hexadecanoyl-sn-glycerol 3-phosphate + acyl carrier protein in the cytosol. glycerol-3-phosphate acyltransferase (C16:0) (EC 2.3.1.15), encoded by (EC40967_RS02445 or WP_001272796.1) or (EC40967_RS29090 and EC40967_RS07790). MetaNetX MNXR69067.
- 1-hexadecanoyl-sn-glycerol 3-phosphate + Palmitoyl-CoA (n-C16:0CoA) => CoA + 1,2-dihexadecanoyl-sn-glycerol 3-phosphate in the cytosol. palmitoyl-1-acylglycerol-3-phosphate O-acyltransferase (EC 2.3.1.51), encoded by EC40967_RS07995 or WP_000965712.1. MetaNetX MNXR94332.
- CTP + H+ + 1,2-dihexadecanoyl-sn-glycerol 3-phosphate => CDP-1,2-dihexadecanoylglycerol + Diphosphate in the cytosol. CDP-diacylglycerol synthetase (n-C16:0) (EC 2.7.7.41), encoded by EC40967_RS21010 or EC40967_RS26725 or WP_000922446.1. MetaNetX MNXR82153.
- CDP-1,2-dihexadecanoylglycerol + H2O => CMP + 2 H+ + 1,2-dihexadecanoyl-sn-glycerol 3-phosphate in the cytosol. CDP-Diacylglycerol pyrophostatase (n-C16:0) (EC 3.6.1.26), encoded by EC40967_RS03145 or WP_000708998.1. MetaNetX MNXR81885.
- CDP-1,2-dihexadecanoylglycerol + Glycerol 3-phosphate => CMP + H+ + Phosphatidylglycerophosphate (dihexadecanoyl, n-C16:0) in the cytosol. Phosphatidylglycerol synthase (n-C16:0) (EC 2.7.8.5), encoded by EC40967_RS26730 or EC40967_RS00610 or WP_001160187.1. MetaNetX MNXR69695.
- H2O + Phosphatidylglycerophosphate (dihexadecanoyl, n-C16:0) => Phosphatidylglycerol (dihexadecanoyl, n-C16:0) + phosphate in the cytosol. phosphatidylglycerol phosphate phosphatase (n-C16:0) (EC 3.1.3.27), encoded by (WP_000154044.1 or EC40967_RS22175) or (EC40967_RS27245 or WP_001256538.1). MetaNetX MNXR69683.
- CDP-1,2-dihexadecanoylglycerol + L-serine => CMP + H+ + phosphatidylserine (dihexadecanoyl, n-C16:0) in the cytosol. Phosphatidylserine syntase (n-C16:0) (EC 2.7.8.8), encoded by EC40967_RS13705. MetaNetX MNXR69815.
- H+ + phosphatidylserine (dihexadecanoyl, n-C16:0) => CO2 + phosphatidylethanolamine (dihexadecanoyl, n-C16:0) in the cytosol. Phosphatidylserine decarboxylase (n-C16:0) (EC 4.1.1.65), encoded by EC40967_RS18305. MetaNetX MNXR69804.
- 1-hexadecanoyl-sn-glycerol 3-phosphate + Palmitoyl-ACP (n-C16:0ACP) => acyl carrier protein + 1,2-dihexadecanoyl-sn-glycerol 3-phosphate in the cytosol. 1-hexadecanoyl-sn-glycerol 3-phosphate O-acyltransferase (n-C16:0) (EC 2.3.1.51), encoded by EC40967_RS07995 or WP_000965712.1. MetaNetX MNXR81583.
- 1-hexadecanoyl-sn-glycerol 3-phosphate + H2O => Glycerol 3-phosphate + H+ + Hexadecanoate (n-C16:0) in the cytosol. Lysophospholipase L1 (2-acylglycerophosphotidate, n-C16:0) (EC 3.1.1.5), encoded by EC40967_RS03645 or WP_000487654.1. MetaNetX MNXR69334.
- Glycerol 3-phosphate + cis-hexadec-9-enoyl-[acyl-carrier protein] (n-C16:1) => 1-hexadec-9-enoyl-sn-glycerol 3-phosphate + acyl carrier protein in the cytosol. glycerol-3-phosphate acyltransferase (C16:1) (EC 2.3.1.15), encoded by (EC40967_RS02445 or WP_001272796.1) or (EC40967_RS07790 and EC40967_RS29090). MetaNetX MNXR82925.
- 1-hexadec-9-enoyl-sn-glycerol 3-phosphate + cis-hexadec-9-enoyl-[acyl-carrier protein] (n-C16:1) => acyl carrier protein + 1,2-dihexadec-9-enoyl-sn-glycerol 3-phosphate in the cytosol. 1-hexadec-7-enoyl-sn-glycerol 3-phosphate O-acyltransferase (n-C16:1) (EC 2.3.1.51), encoded by EC40967_RS07995 or WP_000965712.1. MetaNetX MNXR81585.
- CTP + H+ + 1,2-dihexadec-9-enoyl-sn-glycerol 3-phosphate => CDP-1,2-dihexadec-9-enoylglycerol + Diphosphate in the cytosol. CDP-diacylglycerol synthetase (n-C16:1) (EC 2.7.7.41), encoded by EC40967_RS26725 or WP_000922446.1 or EC40967_RS21010. MetaNetX MNXR68652.
- CDP-1,2-dihexadec-9-enoylglycerol + H2O => CMP + 2 H+ + 1,2-dihexadec-9-enoyl-sn-glycerol 3-phosphate in the cytosol. CDP-Diacylglycerol pyrophostatase (n-C16:1) (EC 3.6.1.26), encoded by EC40967_RS03145 or WP_000708998.1. MetaNetX MNXR68493.
- CDP-1,2-dihexadec-9-enoylglycerol + Glycerol 3-phosphate => CMP + H+ + Phosphatidylglycerophosphate (dihexadec-9-enoyl, n-C16:1) in the cytosol. Phosphatidylglycerol synthase (n-C16:1) (EC 2.7.8.5), encoded by EC40967_RS00610 or EC40967_RS26730 or WP_001160187.1. MetaNetX MNXR69697.
- H2O + Phosphatidylglycerophosphate (dihexadec-9-enoyl, n-C16:1) => Phosphatidylglycerol (dihexadec-9-enoyl, n-C16:1) + phosphate in the cytosol. phosphatidylglycerol phosphate phosphatase (n-C16:1) (EC 3.1.3.27), encoded by (WP_000154044.1 or EC40967_RS22175) or (WP_001256538.1 or EC40967_RS27245). MetaNetX MNXR69685.
- CDP-1,2-dihexadec-9-enoylglycerol + L-serine => CMP + H+ + phosphatidylserine (dihexadec-9-enoyl, n-C16:1) in the cytosol. Phosphatidylserine syntase (n-C16:1) (EC 2.7.8.8), encoded by EC40967_RS13705. MetaNetX MNXR69816.
- H+ + phosphatidylserine (dihexadec-9-enoyl, n-C16:1) => CO2 + phosphatidylethanolamine (dihexadec-9enoyl, n-C16:1) in the cytosol. Phosphatidylserine decarboxylase (n-C16:1) (EC 4.1.1.65), encoded by EC40967_RS18305. MetaNetX MNXR84036.
- 1-hexadec-9-enoyl-sn-glycerol 3-phosphate + H2O => Glycerol 3-phosphate + H+ + Hexadecenoate (n-C16:1) in the cytosol. Lysophospholipase L1 (2-acylglycerophosphotidate, n-C16:1) (EC 3.1.1.5), encoded by EC40967_RS03645 or WP_000487654.1. MetaNetX MNXR80380.
- Glycerol 3-phosphate + Octadecanoyl-ACP (n-C18:0ACP) => 1-octadecanoyl-sn-glycerol 3-phosphate + acyl carrier protein in the cytosol. glycerol-3-phosphate acyltransferase (C18:0) (EC 2.3.1.15), encoded by (WP_001272796.1 or EC40967_RS02445) or (EC40967_RS29090 and EC40967_RS07790). MetaNetX MNXR82926.
- 1-octadecanoyl-sn-glycerol 3-phosphate + Stearoyl-CoA (n-C18:0CoA) => CoA + 1,2-dioctadecanoyl-sn-glycerol 3-phosphate in the cytosol. stearoyl-1-acylglycerol-3-phosphate O-acyltransferase (EC 2.3.1.51), encoded by WP_000965712.1 or EC40967_RS07995. MetaNetX MNXR94334.
- CTP + H+ + 1,2-dioctadecanoyl-sn-glycerol 3-phosphate => CDP-1,2-dioctadecanoylglycerol + Diphosphate in the cytosol. CDP-diacylglycerol synthetase (n-C18:0) (EC 2.7.7.41), encoded by EC40967_RS21010 or WP_000922446.1 or EC40967_RS26725. MetaNetX MNXR82154.
- CDP-1,2-dioctadecanoylglycerol + H2O => CMP + 2 H+ + 1,2-dioctadecanoyl-sn-glycerol 3-phosphate in the cytosol. CDP-Diacylglycerol pyrophostatase (n-C18:0) (EC 3.6.1.26), encoded by EC40967_RS03145 or WP_000708998.1. MetaNetX MNXR81886.
- CDP-1,2-dioctadecanoylglycerol + Glycerol 3-phosphate => CMP + H+ + Phosphatidylglycerophosphate (dioctadecanoyl, n-C18:0) in the cytosol. Phosphatidylglycerol synthase (n-C18:0) (EC 2.7.8.5), encoded by WP_001160187.1 or EC40967_RS00610 or EC40967_RS26730. MetaNetX MNXR69698.
- H2O + Phosphatidylglycerophosphate (dioctadecanoyl, n-C18:0) => Phosphatidylglycerol (dioctadecanoyl, n-C18:0) + phosphate in the cytosol. phosphatidylglycerol phosphate phosphatase (n-C18:0) (EC 3.1.3.27), encoded by (WP_000154044.1 or EC40967_RS22175) or (EC40967_RS27245 or WP_001256538.1). MetaNetX MNXR69686.
- CDP-1,2-dioctadecanoylglycerol + L-serine => CMP + H+ + phosphatidylserine (dioctadecanoyl, n-C18:0) in the cytosol. Phosphatidylserine syntase (n-C18:0) (EC 2.7.8.8), encoded by EC40967_RS13705. MetaNetX MNXR69817.
- H+ + phosphatidylserine (dioctadecanoyl, n-C18:0) => CO2 + phosphatidylethanolamine (dioctadecanoyl, n-C18:0) in the cytosol. Phosphatidylserine decarboxylase (n-C18:0) (EC 4.1.1.65), encoded by EC40967_RS18305. MetaNetX MNXR69806.
- 1-octadecanoyl-sn-glycerol 3-phosphate + Octadecanoyl-ACP (n-C18:0ACP) => acyl carrier protein + 1,2-dioctadecanoyl-sn-glycerol 3-phosphate in the cytosol. 1-octadecanoyl-sn-glycerol 3-phosphate O-acyltransferase (n-C18:0) (EC 2.3.1.51), encoded by EC40967_RS07995 or WP_000965712.1. MetaNetX MNXR81586.
- 1-octadecanoyl-sn-glycerol 3-phosphate + H2O => Glycerol 3-phosphate + H+ + octadecanoate (n-C18:0) in the cytosol. Lysophospholipase L1 (2-acylglycerophosphotidate, n-C18:0) (EC 3.1.1.5), encoded by WP_000487654.1 or EC40967_RS03645. MetaNetX MNXR69336.
- Glycerol 3-phosphate + cis-octadec-11-enoyl-[acyl-carrier protein] (n-C18:1) => 1-octadec-11-enoyl-sn-glycerol 3-phosphate + acyl carrier protein in the cytosol. glycerol-3-phosphate acyltransferase (C18:1) (EC 2.3.1.15), encoded by (WP_001272796.1 or EC40967_RS02445) or (EC40967_RS07790 and EC40967_RS29090). MetaNetX MNXR82928.
- 1-octadec-11-enoyl-sn-glycerol 3-phosphate + cis-octadec-11-enoyl-[acyl-carrier protein] (n-C18:1) => acyl carrier protein + 1,2-dioctadec-11-enoyl-sn-glycerol 3-phosphate in the cytosol. 1-octadec-7-enoyl-sn-glycerol 3-phosphate O-acyltransferase (n-C18:1) (EC 2.3.1.51), encoded by WP_000965712.1 or EC40967_RS07995. MetaNetX MNXR81588.
- CTP + H+ + 1,2-dioctadec-11-enoyl-sn-glycerol 3-phosphate => CDP-1,2-dioctadec-11-enoylglycerol + Diphosphate in the cytosol. CDP-diacylglycerol synthetase (n-C18:1) (EC 2.7.7.41), encoded by WP_000922446.1 or EC40967_RS26725 or EC40967_RS21010. MetaNetX MNXR68654.
- CDP-1,2-dioctadec-11-enoylglycerol + H2O => CMP + 2 H+ + 1,2-dioctadec-11-enoyl-sn-glycerol 3-phosphate in the cytosol. CDP-Diacylglycerol pyrophostatase (n-C18:1) (EC 3.6.1.26), encoded by WP_000708998.1 or EC40967_RS03145. MetaNetX MNXR68495.
- CDP-1,2-dioctadec-11-enoylglycerol + Glycerol 3-phosphate => CMP + H+ + Phosphatidylglycerophosphate (dioctadec-11-enoyl, n-C18:1) in the cytosol. Phosphatidylglycerol synthase (n-C18:1) (EC 2.7.8.5), encoded by EC40967_RS26730 or EC40967_RS00610 or WP_001160187.1. MetaNetX MNXR69699.
- H2O + Phosphatidylglycerophosphate (dioctadec-11-enoyl, n-C18:1) => Phosphatidylglycerol (dioctadec-11-enoyl, n-C18:1) + phosphate in the cytosol. phosphatidylglycerol phosphate phosphatase (n-C18:1) (EC 3.1.3.27), encoded by (WP_000154044.1 or EC40967_RS22175) or (WP_001256538.1 or EC40967_RS27245). MetaNetX MNXR69687.
- CDP-1,2-dioctadec-11-enoylglycerol + L-serine => CMP + H+ + phosphatidylserine (dioctadec-11-enoyl, n-C18:1) in the cytosol. Phosphatidylserine syntase (n-C18:1) (EC 2.7.8.8), encoded by EC40967_RS13705. MetaNetX MNXR69818.
- H+ + phosphatidylserine (dioctadec-11-enoyl, n-C18:1) => CO2 + phosphatidylethanolamine (dioctadec-11-enoyl, n-C18:1) in the cytosol. Phosphatidylserine decarboxylase (n-C18:1) (EC 4.1.1.65), encoded by EC40967_RS18305. MetaNetX MNXR69807.
- 1-octadec-11-enoyl-sn-glycerol 3-phosphate + H2O => Glycerol 3-phosphate + H+ + octadecenoate (n-C18:1) in the cytosol. Lysophospholipase L1 (2-acylglycerophosphotidate, n-C18:1) (EC 3.1.1.5), encoded by EC40967_RS03645 or WP_000487654.1. MetaNetX MNXR69337.
- fa4coa,Anteiso-C15:0 CoA Anteisopentadecanoyl-CoA + Glycerol 3-phosphate + H+ => 1-anteisopentadecanoyl-sn-glycerol 3-phosphate (12-methyl-tetradecanoyl, anteiso-C15) + CoA in the cytosol. anteisopentadecanoyl-glycerol-3-phosphate O-acyltransferase (EC 2.3.1.15), encoded by (WP_001272796.1 or EC40967_RS02445) or (EC40967_RS29090 and EC40967_RS07790). MetaNetX MNXR28666.
- 1-anteisopentadecanoyl-sn-glycerol 3-phosphate (12-methyl-tetradecanoyl, anteiso-C15) + fa4coa,Anteiso-C15:0 CoA Anteisopentadecanoyl-CoA => CoA + H+ + 1,2-dianteisopentadecanoyl-sn-glycerol 3-phosphate (12-methyl-tetradecanoyl, anteiso-C15) in the cytosol. anteisopentadecanoyl-1-acylglycerol-3-phosphate O-acyltransferase (EC 2.3.1.51), encoded by EC40967_RS07995 or WP_000965712.1. MetaNetX MNXR28675.
- CTP + H+ + 1,2-dianteisopentadecanoyl-sn-glycerol 3-phosphate (12-methyl-tetradecanoyl, anteiso-C15) => CDP-1,2-dianteisopentadecanoylglycerol (12-methyl-tetradecanoyl, anteiso-C15) + Diphosphate in the cytosol. anteisopentadecanoyl-phosphatidate cytidylyltransferase (EC 2.7.7.41), encoded by EC40967_RS21010 or EC40967_RS26725 or WP_000922446.1. MetaNetX MNXR80505.
- CDP-1,2-dianteisopentadecanoylglycerol (12-methyl-tetradecanoyl, anteiso-C15) + Glycerol 3-phosphate => CMP + H+ + Phosphatidylglycerophosphate (12-methyl-tetradecanoyl, anteiso-C15) in the cytosol. anteisopentadecanoyl-CDPdiacylglycerolsn-glycerol-3-phosphate 3-phosphatidyltransferase (EC 2.7.8.5), encoded by EC40967_RS26730 or EC40967_RS00610 or WP_001160187.1. MetaNetX MNXR28720.
- H2O + Phosphatidylglycerophosphate (12-methyl-tetradecanoyl, anteiso-C15) => Phosphatidylglycerol (12-methyl-tetradecanoyl, anteiso-C15) + phosphate in the cytosol. anteisopentadecanoyl-Phosphatidylglycerophosphate phosphohydrolase (EC 3.1.3.27), encoded by (WP_000154044.1 or EC40967_RS22175) or (WP_001256538.1 or EC40967_RS27245). MetaNetX MNXR28726.
- CDP-1,2-dianteisopentadecanoylglycerol (12-methyl-tetradecanoyl, anteiso-C15) + L-serine => CMP + H+ + Phosphatidylserine (12-methyl-tetradecanoyl, anteiso-C15) in the cytosol. anteisopentadecanoyl-CDPdiacylglycerol-serine O-phosphatidyltransferase (EC 2.7.8.8), encoded by EC40967_RS13705. MetaNetX MNXR28687.
- H+ + Phosphatidylserine (12-methyl-tetradecanoyl, anteiso-C15) => CO2 + Phosphatidylethanolamine (12-methyl-tetradecanoyl, anteiso-C15) in the cytosol. anteisopentadecanoyl-phosphatidylserine decarboxylase (EC 4.1.1.65), encoded by EC40967_RS18305. MetaNetX MNXR28693.
- fa12coa,Anteiso-C17:0 CoA Anteisoheptadecanoyl-CoA + Glycerol 3-phosphate => 1-anteisoheptadecanoyl-sn-glycerol 3-phosphate (14-methyl-hexadecanoyl, anteiso-C17) + CoA in the cytosol. anteisoheptadecanoyl-glycerol-3-phosphate O-acyltransferase (EC 2.3.1.15), encoded by (EC40967_RS02445 or WP_001272796.1) or (EC40967_RS07790 and EC40967_RS29090). MetaNetX MNXR28663.
- 1-anteisoheptadecanoyl-sn-glycerol 3-phosphate (14-methyl-hexadecanoyl, anteiso-C17) + fa12coa,Anteiso-C17:0 CoA Anteisoheptadecanoyl-CoA => CoA + 1,2-dianteisoheptadecanoyl-sn-glycerol 3-phosphate (14-methyl-hexadecanoyl, anteiso-C17) in the cytosol. anteisoheptadecanoyl-1-acylglycerol-3-phosphate O-acyltransferase (EC 2.3.1.51), encoded by WP_000965712.1 or EC40967_RS07995. MetaNetX MNXR28671.
- CTP + H+ + 1,2-dianteisoheptadecanoyl-sn-glycerol 3-phosphate (14-methyl-hexadecanoyl, anteiso-C17) => CDP-1,2-dianteisoheptadecanoylglycerol (14-methyl-hexadecanoyl, anteiso-C17) + Diphosphate in the cytosol. anteisoheptadecanoyl-phosphatidate cytidylyltransferase (EC 2.7.7.41), encoded by EC40967_RS21010 or EC40967_RS26725 or WP_000922446.1. MetaNetX MNXR80502.
- CDP-1,2-dianteisoheptadecanoylglycerol (14-methyl-hexadecanoyl, anteiso-C17) + Glycerol 3-phosphate => CMP + H+ + Phosphatidylglycerophosphate (14-methyl-hexadecanoyl, anteiso-C17) in the cytosol. anteisoheptadecanoyl-CDPdiacylglycerolsn-glycerol-3-phosphate 3-phosphatidyltransferase (EC 2.7.8.5), encoded by EC40967_RS26730 or EC40967_RS00610 or WP_001160187.1. MetaNetX MNXR28717.
- H2O + Phosphatidylglycerophosphate (14-methyl-hexadecanoyl, anteiso-C17) => Phosphatidylglycerol (14-methyl-hexadecanoyl, anteiso-C17) + phosphate in the cytosol. anteisoheptadecanoyl-Phosphatidylglycerophosphate phosphohydrolase (EC 3.1.3.27), encoded by (EC40967_RS22175 or WP_000154044.1) or (WP_001256538.1 or EC40967_RS27245). MetaNetX MNXR28723.
- CDP-1,2-dianteisoheptadecanoylglycerol (14-methyl-hexadecanoyl, anteiso-C17) + L-serine => CMP + H+ + Phosphatidylserine (14-methyl-hexadecanoyl, anteiso-C17) in the cytosol. anteisoheptadecanoyl-CDPdiacylglycerol-serine O-phosphatidyltransferase (EC 2.7.8.8), encoded by EC40967_RS13705. MetaNetX MNXR28684.

Subsystem: Glycerophospholipid metabolism